Pathway: Propanoate metabolism - Arthrobacter sp. PGP41
KEGG pathway arth00640
Organism: Arthrobacter sp. PGP41 (Prokaryotes > Bacteria > Actinomycetota > Arthrobacter)
Genes are placed on KEGG's reference pathway by orthology. The organism may not use every step.
Class: Metabolism > Carbohydrate metabolism

## Methylcitrate cycle (module M00982, complete in this genome)
1) Oxaloacetate + Propanoyl-CoA <=> 2-Methylcitrate. 2-Methylcitrate + CoA <=> Propanoyl-CoA + Oxaloacetate + H2O (R00931, EC 2.3.3.5). Catalysed by 2-methylcitrate synthase: C3B78_07235.
2) 2-Methylcitrate => 2-Methyl-trans-aconitate. Reaction R11263. No gene is listed for this step.
3) 2-Methyl-trans-aconitate <=> (Z)-But-2-ene-1,2,3-tricarboxylate (R11264, EC 5.3.3.-). Catalysed by 2-methylaconitate isomerase: C3B78_09510.
Alternative to steps 2-3: 2-Methylcitrate => (Z)-But-2-ene-1,2,3-tricarboxylate. 2-Methylcitrate <=> (Z)-But-2-ene-1,2,3-tricarboxylate + H2O (R04424, EC 4.2.1.79). Catalysed by 2-methylcitrate dehydratase: C3B78_07245.
4) (Z)-But-2-ene-1,2,3-tricarboxylate <=> (2S,3R)-3-Hydroxybutane-1,2,3-tricarboxylate. (2S,3R)-3-Hydroxybutane-1,2,3-tricarboxylate <=> (Z)-But-2-ene-1,2,3-tricarboxylate + H2O (R04425, EC 4.2.1.99). Catalysed by aconitate hydratase A / 2-methylisocitrate dehydratase: acnA (C3B78_07800).
5) (2S,3R)-3-Hydroxybutane-1,2,3-tricarboxylate <=> Succinate. (2S,3R)-3-Hydroxybutane-1,2,3-tricarboxylate <=> Pyruvate + Succinate (R00409, EC 4.1.3.30). Catalysed by isocitrate/methylisocitrate lyase: C3B78_02870; methylisocitrate lyase: prpB (C3B78_07240).
6) Succinate => Fumarate. Quinone + Succinate <=> Hydroquinone + Fumarate (R02164, EC 1.3.5.1). Catalysed by succinate dehydrogenase flavoprotein subunit: C3B78_05535; succinate dehydrogenase iron-sulfur subunit: C3B78_05530; succinate dehydrogenase cytochrome b subunit: sdhC (C3B78_05545); succinate dehydrogenase membrane anchor subunit: C3B78_05540.
7) Fumarate => (S)-Malate. (S)-Malate <=> Fumarate + H2O (R01082, EC 4.2.1.2). Catalysed by fumarate hydratase, class II: aspA (C3B78_05785).
8) (S)-Malate => Oxaloacetate. (S)-Malate + Quinone <=> Oxaloacetate + Hydroquinone (R00361, EC 1.1.5.4). Catalysed by malate dehydrogenase (quinone): C3B78_12305.

## Further reactions
Propanoyl-CoA <=> Propenoyl-CoA. Propanoyl-CoA + Oxygen <=> Propenoyl-CoA + Hydrogen peroxide (R12356, EC 1.3.3.6). Catalysed by acyl-CoA oxidase: C3B78_10085.
Propenoyl-CoA <=> 3-Hydroxypropionyl-CoA. 3-Hydroxypropionyl-CoA <=> Propenoyl-CoA + H2O (R03045, EC 4.2.1.17). Catalysed by enoyl-CoA hydratase: C3B78_02450.
3-Oxopropanoate => Acetyl-CoA. 3-Oxopropanoate + CoA + NAD+ <=> Acetyl-CoA + CO2 + NADH + H+ (R00705, EC 1.2.1.18, 1.2.1.27). Catalysed by malonate-semialdehyde dehydrogenase (acetylating) / methylmalonate-semialdehyde dehydrogenase: mmsA (C3B78_02435), mmsA (C3B78_06370), mmsA (C3B78_19490).
3-Oxopropanoate => Acetyl-CoA. 3-Oxopropanoate + CoA + NADP+ <=> Acetyl-CoA + CO2 + NADPH + H+ (R00706, EC 1.2.1.18). Catalysed by malonate-semialdehyde dehydrogenase (acetylating) / methylmalonate-semialdehyde dehydrogenase: mmsA.
Propanoyl-CoA => (S)-Methylmalonyl-CoA. ATP + Propanoyl-CoA + HCO3- <=> ADP + Orthophosphate + (S)-Methylmalonyl-CoA (R01859, EC 6.4.1.3). Catalysed by acetyl-CoA/propionyl-CoA/long-chain acyl-CoA carboxylase, biotin carboxylase, biotin carboxyl carrier protein: C3B78_00840, C3B78_06115; propionyl-CoA/long-chain acyl-CoA carboxylase carboxyl transferase subunit: C3B78_06155.
Propanoyl-CoA <=> Propionyladenylate. Propionyladenylate + CoA <=> AMP + Propanoyl-CoA (R00926, EC 6.2.1.1, 6.2.1.17). Catalysed by acetyl-CoA synthetase: acs (C3B78_16540); propionyl-CoA synthetase: prpE (C3B78_07255).
Propionyladenylate <=> Propanoate. ATP + Propanoate <=> Diphosphate + Propionyladenylate (R01354, EC 6.2.1.1, 6.2.1.17). Catalysed by acetyl-CoA synthetase: acs; propionyl-CoA synthetase: prpE.
Propanoate <=> Propanoyl-CoA. ATP + Propanoate + CoA <=> ADP + Orthophosphate + Propanoyl-CoA (R00920, EC 6.2.1.13). Catalysed by acetate---CoA ligase (ADP-forming): C3B78_08620.
Propanoyl phosphate <=> Propanoyl-CoA. Propanoyl-CoA + Orthophosphate <=> Propanoyl phosphate + CoA (R00921, EC 2.3.1.8). Catalysed by phosphate acetyltransferase: C3B78_15940.
Thiamin diphosphate + 2-Oxobutanoate => 2-(alpha-Hydroxypropyl)thiamine diphosphate. 2-Oxobutanoate + Thiamin diphosphate <=> 2-(alpha-Hydroxypropyl)thiamine diphosphate + CO2 (R10996, EC 1.2.4.4). Catalysed by 2-oxoisovalerate dehydrogenase E1 component subunit alpha: pdhA (C3B78_06590), C3B78_15235, pdhA (C3B78_19010); 2-oxoisovalerate dehydrogenase E1 component subunit beta: C3B78_06595, C3B78_15230, C3B78_19005; 2-oxoisovalerate dehydrogenase E1 component: C3B78_08680.
2-(alpha-Hydroxypropyl)thiamine diphosphate + Enzyme N6-(lipoyl)lysine <=> Enzyme N6-(S-propyldihydrolipoyl)lysine + Thiamin diphosphate (R10997, EC 1.2.4.4). Catalysed by 2-oxoisovalerate dehydrogenase E1 component subunit alpha: pdhA, C3B78_15235; 2-oxoisovalerate dehydrogenase E1 component subunit beta: C3B78_06595, C3B78_15230, C3B78_19005; 2-oxoisovalerate dehydrogenase E1 component: C3B78_08680.
Enzyme N6-(S-propyldihydrolipoyl)lysine => Enzyme N6-(dihydrolipoyl)lysine + Propanoyl-CoA. Propanoyl-CoA + Enzyme N6-(dihydrolipoyl)lysine <=> CoA + Enzyme N6-(S-propyldihydrolipoyl)lysine (R10998, EC 2.3.1.168). Catalysed by 2-oxoisovalerate dehydrogenase E2 component (dihydrolipoyl transacylase): C3B78_06600, C3B78_15225, C3B78_19000.
Enzyme N6-(dihydrolipoyl)lysine => Enzyme N6-(lipoyl)lysine. Enzyme N6-(dihydrolipoyl)lysine + NAD+ <=> Enzyme N6-(lipoyl)lysine + NADH + H+ (R07618, EC 1.8.1.4). Catalysed by dihydrolipoyl dehydrogenase: lpdA (C3B78_07650).
Propanoate <=> Propanoyl phosphate. ATP + Propanoate <=> ADP + Propanoyl phosphate (R01353, EC 2.7.2.1). Catalysed by acetate kinase: C3B78_15930.
beta-Alanine <=> 3-Oxopropanoate. beta-Alanine + 2-Oxoglutarate <=> 3-Oxopropanoate + L-Glutamate (R00908, EC 2.6.1.19). Catalysed by 4-aminobutyrate aminotransferase: C3B78_09310; 4-aminobutyrate aminotransferase / (S)-3-amino-2-methylpropionate transaminase / 5-aminovalerate transaminase: gabT (C3B78_14765).
Acetyl-CoA => Malonyl-CoA. ATP + Acetyl-CoA + HCO3- <=> ADP + Orthophosphate + Malonyl-CoA (R00742, EC 6.4.1.2). Catalysed by acetyl-CoA/propionyl-CoA/long-chain acyl-CoA carboxylase, biotin carboxylase, biotin carboxyl carrier protein: C3B78_00840, C3B78_06115.
(S)-Methylmalonate semialdehyde => Propanoyl-CoA. (S)-Methylmalonate semialdehyde + CoA + NAD+ <=> Propanoyl-CoA + CO2 + NADH + H+ (R00935, EC 1.2.1.27). Catalysed by malonate-semialdehyde dehydrogenase (acetylating) / methylmalonate-semialdehyde dehydrogenase: mmsA.
Succinate <=> Succinyl-CoA. ATP + Succinate + CoA <=> ADP + Orthophosphate + Succinyl-CoA (R00405, EC 6.2.1.5). Catalysed by succinyl-CoA synthetase alpha subunit: C3B78_03930; succinyl-CoA synthetase beta subunit: C3B78_03925.
2-Hydroxybutanoic acid <=> 2-Oxobutanoate. 2-Hydroxybutanoic acid + NAD+ <=> 2-Oxobutanoate + NADH + H+ (R01000, EC 1.1.1.27). Catalysed by L-lactate dehydrogenase: C3B78_18805.

## Modules complete in this genome
Methylcitrate cycle (M00982)
